Metabolic pathways - Gluconacetobacter diazotrophicus PA1 5 (JGI) (part 5 of 7)
KEGG pathway gdj01100
Organism: Gluconacetobacter diazotrophicus PA1 5 (JGI) (Prokaryotes > Bacteria > Alphaproteobacteria > Gluconacetobacter)
Genes are placed on KEGG's reference pathway by orthology. The organism may not use every step.

## Further reactions
* 2-Phosphoglycolate <=> Glycolate. 2-Phosphoglycolate + H2O <=> Glycolate + Orthophosphate (R01334, EC 3.1.3.18). Catalysed by phosphoglycolate phosphatase: Gdia_0006, Gdia_0209.
* Glycolate + Oxygen <=> Glyoxylate + Hydrogen peroxide (R00475, EC 1.1.3.15). Catalysed by glycolate dehydrogenase FAD-linked subunit: Gdia_1268; glycolate dehydrogenase FAD-binding subunit: Gdia_1267; glycolate dehydrogenase iron-sulfur subunit: Gdia_1266.
* Hydroxypyruvate <=> D-Glycerate. D-Glycerate + NADP+ <=> Hydroxypyruvate + NADPH + H+ (R01392, EC 1.1.1.79, 1.1.1.81). Catalysed by glyoxylate/hydroxypyruvate reductase: Gdia_1589, Gdia_2170.
* Uridine <=> alpha-D-Ribose 1-phosphate. Uridine + Orthophosphate <=> Uracil + alpha-D-Ribose 1-phosphate (R01876, EC 2.4.2.3). Catalysed by uridine phosphorylase: Gdia_0910.
* Demethylmenaquinol <=> Menaquinol. Demethylmenaquinol + S-Adenosyl-L-methionine <=> Menaquinol + S-Adenosyl-L-homocysteine (R09736, EC 2.1.1.163). Catalysed by demethylmenaquinone methyltransferase / 2-methoxy-6-polyprenyl-1,4-benzoquinol methylase: Gdia_3549.
* Xylitol <=> D-Xylulose. Xylitol + NAD+ <=> D-Xylulose + NADH + H+ (R01896, EC 1.1.1.9). Catalysed by D-xylulose reductase: Gdia_3230.
* D-Xylulose <=> D-Xylulose 5-phosphate. ATP + D-Xylulose <=> ADP + D-Xylulose 5-phosphate (R01639, EC 2.7.1.17). Catalysed by xylulokinase: Gdia_0853.
* Coproporphyrin III <=> Fe-coproporphyrin III. Fe-coproporphyrin III + 2 H+ <=> Coproporphyrin III + Fe2+ (R11329, EC 4.99.1.9). Catalysed by protoporphyrin/coproporphyrin ferrochelatase: Gdia_2030.
* L-Leucine <=> 4-Methyl-2-oxopentanoate. L-Leucine + 2-Oxoglutarate <=> 4-Methyl-2-oxopentanoate + L-Glutamate (R01090, EC 2.6.1.42). Catalysed by branched-chain amino acid aminotransferase: Gdia_0726, Gdia_1897.
* Glycine <=> 5-Aminolevulinate. Succinyl-CoA + Glycine <=> 5-Aminolevulinate + CoA + CO2 (R00830, EC 2.3.1.37). Catalysed by 5-aminolevulinate synthase: Gdia_0516.
* N-Acetyl-L-citrulline <=> L-Citrulline. N-Acetyl-L-citrulline + H2O <=> Acetate + L-Citrulline (R09107, EC 3.5.1.16). Catalysed by acetylornithine deacetylase: Gdia_1544.
* Anthraniloyl-CoA <=> 2-Methylquinolin-4-ol. Anthraniloyl-CoA + 2 Malonyl-CoA <=> 2-Methylquinolin-4-ol + 3 CO2 + 3 CoA (R12049, EC 2.3.1.-). Catalysed by acyl carrier protein: Gdia_3407, Gdia_3422.
* Indoleglycerol phosphate <=> Indole. Indoleglycerol phosphate <=> Indole + D-Glyceraldehyde 3-phosphate (R02340, EC 4.2.1.20). Catalysed by tryptophan synthase alpha chain: Gdia_1965; tryptophan synthase beta chain: Gdia_1966.
* Nitrogen <=> Ammonia. 16 ATP + Nitrogen + 8 Reduced ferredoxin + 8 H+ + 16 H2O <=> 16 Orthophosphate + 16 ADP + 8 Oxidized ferredoxin + 2 Ammonia + Hydrogen (R05185, EC 1.18.6.1). Catalysed by nitrogenase molybdenum-iron protein alpha chain: Gdia_1569; nitrogenase iron protein NifH: Gdia_1570; nitrogenase molybdenum-iron protein beta chain: Gdia_1568.
* Acetate <=> Acetyl phosphate. ATP + Acetate <=> ADP + Acetyl phosphate (R00315, EC 2.7.2.1). Catalysed by acetate kinase: Gdia_1823.
* Acetate <=> Acetyl-CoA. ATP + Acetate + CoA <=> AMP + Diphosphate + Acetyl-CoA (R00235, EC 6.2.1.1). Catalysed by acetyl-CoA synthetase: Gdia_0695.
* 5,10-Methylenetetrahydrofolate <=> 5-Methyltetrahydrofolate. 5-Methyltetrahydrofolate + NAD+ <=> 5,10-Methylenetetrahydrofolate + NADH + H+ (R07168, EC 1.5.1.54). Catalysed by methylenetetrahydrofolate reductase (NADH): Gdia_0809.
* L-Tryptophan <=> Tryptamine. L-Tryptophan <=> Tryptamine + CO2 (R00685, EC 4.1.1.105, 4.1.1.28). Catalysed by aromatic-L-amino-acid/L-tryptophan decarboxylase: Gdia_0114.
* 2-trans,6-trans-Farnesal <=> Farnesoic acid. 2-trans,6-trans-Farnesal + NAD+ + H2O <=> Farnesoic acid + NADH + H+ (R08146, EC 1.2.1.3). Catalysed by aldehyde dehydrogenase (NAD+): Gdia_1366, Gdia_1545.
* L-Histidine <=> Urocanate. L-Histidine <=> Urocanate + Ammonia (R01168, EC 4.3.1.3). Catalysed by histidine ammonia-lyase: Gdia_1458.
* Maleamate <=> Maleic acid. Maleic acid + Ammonia <=> Maleamate + H2O (R03540, EC 3.5.1.107). Catalysed by maleamate amidohydrolase: Gdia_0908.
* L-Threonine <=> 2-Oxobutanoate. L-Threonine <=> 2-Oxobutanoate + Ammonia (R00996, EC 4.3.1.19). Catalysed by threonine dehydratase: Gdia_3029.
* (Gal)1 (GlcNAc)2 (S)1 <=> (Gal)1 (GlcNAc)1 (S)1. G13074 + H2O <=> G01391 + N-Acetyl-D-glucosamine (R07809, EC 3.2.1.52). Catalysed by hexosaminidase: Gdia_1396.
* (Gal)1 (GlcNAc)2 (S)2 <=> (Gal)1 (GlcNAc)1 (S)1. G13073 + H2O <=> G01391 + N-Acetyl-D-glucosamine 6-sulfate (R07810, EC 3.2.1.52). Catalysed by hexosaminidase: Gdia_1396.
* 7,8-Dihydroneopterin 3'-triphosphate <=> 6-Pyruvoyltetrahydropterin. 7,8-Dihydroneopterin 3'-triphosphate <=> 6-Pyruvoyltetrahydropterin + Triphosphate (R04286, EC 4.2.3.12). Catalysed by 6-pyruvoyltetrahydropterin/6-carboxytetrahydropterin synthase: Gdia_3393.
* L-Tyrosine <=> Tyramine. L-Tyrosine <=> Tyramine + CO2 (R00736, EC 4.1.1.28). Catalysed by aromatic-L-amino-acid/L-tryptophan decarboxylase: Gdia_0114.
* Ammonia <=> L-Glutamine. ATP + L-Glutamate + Ammonia <=> ADP + Orthophosphate + L-Glutamine (R00253, EC 6.3.1.2). Catalysed by glutamine synthetase: Gdia_1482.
* L-Tyrosine <=> 3-(4-Hydroxyphenyl)pyruvate. L-Tyrosine + 2-Oxoglutarate <=> 3-(4-Hydroxyphenyl)pyruvate + L-Glutamate (R00734, EC 2.6.1.1, 2.6.1.9). Catalysed by aspartate aminotransferase: Gdia_3243, Gdia_3244; histidinol-phosphate aminotransferase: Gdia_2345.
* 3-Oxopropanoate <=> Acetyl-CoA. 3-Oxopropanoate + CoA + NAD+ <=> Acetyl-CoA + CO2 + NADH + H+ (R00705, EC 1.2.1.18, 1.2.1.27). Catalysed by malonate-semialdehyde dehydrogenase (acetylating) / methylmalonate-semialdehyde dehydrogenase: Gdia_2416.
* 3-Oxopropanoate <=> Acetyl-CoA. 3-Oxopropanoate + CoA + NADP+ <=> Acetyl-CoA + CO2 + NADPH + H+ (R00706, EC 1.2.1.18). Catalysed by malonate-semialdehyde dehydrogenase (acetylating) / methylmalonate-semialdehyde dehydrogenase: Gdia_2416.
* Palmitoyl-CoA <=> 3-Dehydrosphinganine. Palmitoyl-CoA + L-Serine <=> 3-Dehydrosphinganine + CoA + CO2 (R01281, EC 2.3.1.50). Catalysed by serine palmitoyltransferase: Gdia_3421.
* 4'-Dephosphorylated 1-PEtN-KDO-lipid A <=> H. pylori KDO-lipid A. 4'-Dephosphorylated 1-PEtN-KDO-lipid A + H2O <=> H. pylori KDO-lipid A + (R)-3-(Tetradecanoyloxy)hexadecanoic acid (R12204, EC 3.1.1.-). Catalysed by lipid A 3-O-deacylase: Gdia_0106.
* Uracil <=> (Z)-3-Ureidoacrylate peracid. Uracil + Reduced FMN + Oxygen <=> (Z)-3-Ureidoacrylate peracid + FMN (R09936, EC 1.14.99.46). Catalysed by flavin reductase: Gdia_1955.
* L-Serine <=> Pyruvate. L-Serine <=> Pyruvate + Ammonia (R00220, EC 4.3.1.17, 4.3.1.19). Catalysed by L-serine dehydratase: Gdia_2194; threonine dehydratase: Gdia_3029.
* 3-Aminopropanal <=> beta-Alanine. 3-Aminopropanal + NAD+ + H2O <=> beta-Alanine + NADH + H+ (R00904, EC 1.2.1.3). Catalysed by aldehyde dehydrogenase (NAD+): Gdia_1366, Gdia_1545.
* 8-Amino-7-(carboxyamino)nonanoate <=> Dethiobiotin. 8-Amino-7-(carboxyamino)nonanoate + ATP <=> Dethiobiotin + ADP + Orthophosphate (R12934, EC 6.3.3.3). Catalysed by dethiobiotin synthetase: Gdia_0144.
* UDP-2-acetamido-2-deoxy-alpha-D-ribo-hex-3-uluronate <=> UDP-2-acetamido-3-amino-2,3-dideoxy-alpha-D-glucuronate. UDP-2-acetamido-2-deoxy-alpha-D-ribo-hex-3-uluronate + L-Glutamate <=> UDP-2-acetamido-3-amino-2,3-dideoxy-alpha-D-glucuronate + 2-Oxoglutarate (R10141, EC 2.6.1.98). Catalysed by UDP-2-acetamido-2-deoxy-ribo-hexuluronate aminotransferase: Gdia_0247.
* 1D-myo-Inositol 3-phosphate <=> myo-Inositol. 1D-myo-Inositol 3-phosphate + H2O <=> myo-Inositol + Orthophosphate (R01187, EC 3.1.3.25). Catalysed by myo-inositol-1(or 4)-monophosphatase: Gdia_1501, Gdia_3411.
* 5-Hydroxy-L-tryptophan <=> Serotonin. 5-Hydroxy-L-tryptophan <=> Serotonin + CO2 (R02701, EC 4.1.1.28). Catalysed by aromatic-L-amino-acid/L-tryptophan decarboxylase: Gdia_0114.
* 3,4-Dihydroxy-L-phenylalanine <=> Dopamine. 3,4-Dihydroxy-L-phenylalanine <=> Dopamine + CO2 (R02080, EC 4.1.1.28). Catalysed by aromatic-L-amino-acid/L-tryptophan decarboxylase: Gdia_0114.
* 1-Acyl-sn-glycerol 3-phosphate <=> Phosphatidate. Phosphatidate + CoA <=> 1-Acyl-sn-glycerol 3-phosphate + Acyl-CoA (R02241, EC 2.3.1.51). Catalysed by 1-acyl-sn-glycerol-3-phosphate acyltransferase: Gdia_3069.
* 2,5-Dioxopentanoate <=> 2-Oxoglutarate. 2,5-Dioxopentanoate + NADP+ + H2O <=> 2-Oxoglutarate + NADPH + H+ (R00264, EC 1.2.1.3). Catalysed by aldehyde dehydrogenase (NAD+): Gdia_1366, Gdia_1545.
* (S)-1-Pyrroline-5-carboxylate <=> L-Proline. L-Proline + NAD+ <=> (S)-1-Pyrroline-5-carboxylate + NADH + H+ (R01248, EC 1.5.1.2). Catalysed by pyrroline-5-carboxylate reductase: Gdia_1097.
* Prephenate <=> 3-(4-Hydroxyphenyl)pyruvate. Prephenate + NAD+ <=> 3-(4-Hydroxyphenyl)pyruvate + CO2 + NADH + H+ (R01728, EC 1.3.1.12). Catalysed by cyclohexadieny/prephenate dehydrogenase: Gdia_1832.
* L-Arogenate <=> L-Tyrosine. L-Arogenate + NAD+ <=> L-Tyrosine + CO2 + NADH + H+ (R00732, EC 1.3.1.43). Catalysed by cyclohexadieny/prephenate dehydrogenase: Gdia_1832.
* L-Arogenate <=> L-Phenylalanine. L-Arogenate <=> L-Phenylalanine + H2O + CO2 (R00691, EC 4.2.1.51). Catalysed by prephenate dehydratase: Gdia_0102.
* L-Ornithine <=> Putrescine. L-Ornithine <=> Putrescine + CO2 (R00670, EC 4.1.1.17). Catalysed by ornithine decarboxylase: Gdia_2057.
* N-Acylsphingosine <=> Glucosylceramide. UDP-glucose + N-Acylsphingosine <=> UDP + Glucosylceramide (R01497, EC 2.4.1.80). Catalysed by ceramide glucosyltransferase: Gdia_1291.
* Starch <=> D-Glucose 1-phosphate. Starch + Orthophosphate <=> Amylose + D-Glucose 1-phosphate (R02111, EC 2.4.1.1). Catalysed by 4-alpha-glucanotransferase: Gdia_1461.
* D-Glucose 1-phosphate <=> D-Glucose 6-phosphate (R08639, EC 5.4.2.2). Catalysed by phosphoglucomutase: Gdia_3234.
* Ubiquinone + NADH + H+ => Ubiquinol + NAD+. Ubiquinone + NADH + H+ + 4 H+ <=> Ubiquinol + NAD+ + 4 H+ (R11945, EC 7.1.1.2). Catalysed by NADH-quinone oxidoreductase subunit A: Gdia_0718, Gdia_3328; NADH-quinone oxidoreductase subunit B: Gdia_0717, Gdia_3329; NADH-quinone oxidoreductase subunit C: Gdia_3330; NADH-quinone oxidoreductase subunit D: Gdia_3331; NADH-quinone oxidoreductase subunit E: Gdia_0715, Gdia_3332; NADH-quinone oxidoreductase subunit F: Gdia_0714, Gdia_3333; NADH-quinone oxidoreductase subunit G: Gdia_0713, Gdia_3334; NADH-quinone oxidoreductase subunit H: Gdia_0712, Gdia_3335; NADH-quinone oxidoreductase subunit I: Gdia_0711, Gdia_3336; NADH-quinone oxidoreductase subunit J: Gdia_0710, Gdia_3337; NADH-quinone oxidoreductase subunit K: Gdia_0709, Gdia_3338; NADH-quinone oxidoreductase subunit L: Gdia_0708, Gdia_3339; NADH-quinone oxidoreductase subunit M: Gdia_0707, Gdia_1407; NADH-quinone oxidoreductase subunit N: Gdia_0706, Gdia_3340; NADH-quinone oxidoreductase subunit C/D: Gdia_0716.
* D-Ribose 5-phosphate <=> 5-Phospho-alpha-D-ribose 1-diphosphate. ATP + D-Ribose 5-phosphate <=> AMP + 5-Phospho-alpha-D-ribose 1-diphosphate (R01049, EC 2.7.6.1). Catalysed by ribose-phosphate pyrophosphokinase: Gdia_1089.
* 2-Oxoadipate <=> Glutaryl-CoA. 2-Oxoadipate + CoA + NAD+ <=> Glutaryl-CoA + CO2 + NADH + H+ (R01933, EC 1.2.1.-). Catalysed by dihydrolipoyl dehydrogenase: Gdia_0164, Gdia_2120; 2-oxoglutarate dehydrogenase E2 component (dihydrolipoamide succinyltransferase): Gdia_2119.
* Malonyl-[acyl-carrier protein] + Hexadecanoyl-[acp] <=> 3-Oxostearoyl-[acp]. Hexadecanoyl-[acp] + Malonyl-[acyl-carrier protein] <=> 3-Oxostearoyl-[acp] + Acyl-carrier protein + CO2 (R07762, EC 2.3.1.179). Catalysed by 3-oxoacyl-[acyl-carrier-protein] synthase II: Gdia_0997, Gdia_3408.
* 3-Oxostearoyl-[acp] <=> (3R)-3-Hydroxyoctadecanoyl-[acyl-carrier protein]. 3-Oxostearoyl-[acp] + NADPH + H+ <=> (3R)-3-Hydroxyoctadecanoyl-[acyl-carrier protein] + NADP+ (R07763, EC 1.1.1.100). Catalysed by 3-oxoacyl-[acyl-carrier protein] reductase: Gdia_0886, Gdia_1121, Gdia_2299, Gdia_3406, Gdia_3514.
* (3R)-3-Hydroxyoctadecanoyl-[acyl-carrier protein] <=> (2E)-Octadecenoyl-[acp]. (3R)-3-Hydroxyoctadecanoyl-[acyl-carrier protein] <=> (2E)-Octadecenoyl-[acp] + H2O (R07764, EC 2.3.1.-, 4.2.1.-). Catalysed by 3-hydroxyacyl-[acyl-carrier-protein] dehydratase: Gdia_0362.
* (2E)-Octadecenoyl-[acp] <=> Octadecanoyl-[acyl-carrier protein]. (2E)-Octadecenoyl-[acp] + NADH + H+ <=> Octadecanoyl-[acyl-carrier protein] + NAD+ (R07765, EC 1.3.1.9). Catalysed by enoyl-[acyl-carrier protein] reductase I: Gdia_3131; enoyl-[acyl-carrier protein] reductase II: Gdia_0133.
* Retinol <=> Retinal. Retinol + NAD+ <=> Retinal + NADH + H+ (R02124, EC 1.1.1.1). Catalysed by alcohol dehydrogenase: Gdia_2808; S-(hydroxymethyl)glutathione dehydrogenase / alcohol dehydrogenase: Gdia_0079; alcohol dehydrogenase, propanol-preferring: Gdia_0720, Gdia_1118.
* CoA <=> Acyl-carrier protein. CoA + Apo-[acyl-carrier protein] <=> Adenosine 3',5'-bisphosphate + Acyl-carrier protein (R01625, EC 2.7.8.7). Catalysed by holo-[acyl-carrier protein] synthase: Gdia_0375.
* Pantetheine 4'-phosphate <=> Dephospho-CoA. Dephospho-CoA + H2O <=> Pantetheine 4'-phosphate + AMP (R03036, EC 3.6.1.9). Catalysed by nucleoside triphosphate diphosphatase: Gdia_0479.
* (R)-3-Hydroxybutanoyl-CoA <=> Poly-beta-hydroxybutyrate. n (R)-3-Hydroxybutanoyl-CoA <=> Poly-beta-hydroxybutyrate + n CoA (R04254, EC 2.3.1.304). Catalysed by poly[(R)-3-hydroxyalkanoate] polymerase subunit PhaC: Gdia_3066.
* 3-Oxopropanoate <=> beta-Alanine. L-Alanine + 3-Oxopropanoate <=> Pyruvate + beta-Alanine (R00907, EC 2.6.1.18). Catalysed by beta-alanine--pyruvate transaminase: Gdia_0229.
* 3-Oxopropanoate <=> beta-Alanine. beta-Alanine + 2-Oxoglutarate <=> 3-Oxopropanoate + L-Glutamate (R00908, EC 2.6.1.19). Catalysed by 4-aminobutyrate aminotransferase / (S)-3-amino-2-methylpropionate transaminase / 5-aminovalerate transaminase: Gdia_2341.
* 2,5-Dichloro-4-oxohex-2-enedioate <=> 2,5-Dichloro-carboxymethylenebut-2-en-4-olide. 2,5-Dichloro-carboxymethylenebut-2-en-4-olide + H2O <=> 2,5-Dichloro-4-oxohex-2-enedioate (R06835, EC 3.1.1.45). Catalysed by carboxymethylenebutenolidase: Gdia_3109.
* L-Glutamate <=> L-Glutamine. L-Glutamine + H2O <=> L-Glutamate + Ammonia (R00256, EC 3.5.1.2, 6.3.5.5). Catalysed by carbamoyl-phosphate synthase large subunit: Gdia_3031; carbamoyl-phosphate synthase small subunit: Gdia_3032; phosphoribosylformylglycinamidine synthase subunit PurQ / glutaminase: Gdia_0184.
* L-Glutamate <=> D-Glutamate (R00260, EC 5.1.1.3). Catalysed by glutamate racemase: Gdia_0055.
* 2-Oxoglutarate <=> L-Glutamate. 2 L-Glutamate + NADP+ <=> L-Glutamine + 2-Oxoglutarate + NADPH + H+ (R00114, EC 1.4.1.13). Catalysed by glutamate synthase (NADPH) large chain: Gdia_0330; glutamate synthase (NADPH) small chain: Gdia_0331.
* L-Glutamate <=> (S)-1-Pyrroline-5-carboxylate. (S)-1-Pyrroline-5-carboxylate + NAD+ + 2 H2O <=> L-Glutamate + NADH + H+ (R00707, EC 1.2.1.88). Catalysed by RHH-type transcriptional regulator, proline utilization regulon repressor / proline dehydrogenase / delta 1-pyrroline-5-carboxylate dehydrogenase: Gdia_0883.
* Glyoxylate <=> Glycolate. Glycolate + NADP+ <=> Glyoxylate + NADPH + H+ (R00465, EC 1.1.1.79). Catalysed by glyoxylate/hydroxypyruvate reductase: Gdia_1589, Gdia_2170.
* (4R)-4-Hydroxy-2-oxoglutarate <=> L-erythro-4-Hydroxyglutamate. L-erythro-4-Hydroxyglutamate + 2-Oxoglutarate <=> (4R)-4-Hydroxy-2-oxoglutarate + L-Glutamate (R05052, EC 2.6.1.1). Catalysed by aspartate aminotransferase: Gdia_3243, Gdia_3244.
* L-erythro-4-Hydroxyglutamate <=> L-1-Pyrroline-3-hydroxy-5-carboxylate. L-1-Pyrroline-3-hydroxy-5-carboxylate + NAD+ + 2 H2O <=> L-erythro-4-Hydroxyglutamate + NADH + H+ (R04444, EC 1.2.1.88). Catalysed by RHH-type transcriptional regulator, proline utilization regulon repressor / proline dehydrogenase / delta 1-pyrroline-5-carboxylate dehydrogenase: Gdia_0883.
* L-erythro-4-Hydroxyglutamate <=> L-1-Pyrroline-3-hydroxy-5-carboxylate. L-1-Pyrroline-3-hydroxy-5-carboxylate + NADP+ + 2 H2O <=> L-erythro-4-Hydroxyglutamate + NADPH + H+ (R04445, EC 1.2.1.88). Catalysed by RHH-type transcriptional regulator, proline utilization regulon repressor / proline dehydrogenase / delta 1-pyrroline-5-carboxylate dehydrogenase: Gdia_0883.
* L-erythro-4-Hydroxyglutamate <=> L-4-Hydroxyglutamate semialdehyde. L-erythro-4-Hydroxyglutamate + NADH + H+ <=> L-4-Hydroxyglutamate semialdehyde + NAD+ + H2O (R05051, EC 1.2.1.88). Catalysed by RHH-type transcriptional regulator, proline utilization regulon repressor / proline dehydrogenase / delta 1-pyrroline-5-carboxylate dehydrogenase: Gdia_0883.
* Glyoxylate <=> Glycolate. Glycolate + Acceptor <=> Glyoxylate + Reduced acceptor (R00476, EC 1.1.99.14). Catalysed by glycolate dehydrogenase FAD-linked subunit: Gdia_1268; glycolate dehydrogenase FAD-binding subunit: Gdia_1267; glycolate dehydrogenase iron-sulfur subunit: Gdia_1266.
* Glycolaldehyde <=> Glycolate. Glycolaldehyde + NAD+ + H2O <=> Glycolate + NADH + H+ (R01333, EC 1.2.1.21). Catalysed by lactaldehyde dehydrogenase / glycolaldehyde dehydrogenase: Gdia_1997.
* Glycine <=> L-Threonine. L-Threonine <=> Glycine + Acetaldehyde (R00751, EC 4.1.2.48). Catalysed by threonine aldolase: Gdia_0678, Gdia_2014.
* alpha-Aminopropiononitrile <=> Alanine. alpha-Aminopropiononitrile + 2 H2O <=> Alanine + Ammonia (R03542, EC 3.5.5.1). Catalysed by nitrilase: Gdia_2619.
* gamma-Amino-gamma-cyanobutanoate <=> Glutamate. gamma-Amino-gamma-cyanobutanoate + 2 H2O <=> Glutamate + Ammonia (R01887, EC 3.5.5.1). Catalysed by nitrilase: Gdia_2619.
* L-Aspartate <=> D-Aspartate (R00491, EC 5.1.1.13). Catalysed by aspartate racemase: Gdia_0972.
* Pyruvate <=> (S)-Lactate. (S)-Lactate + 2 Ferricytochrome c <=> Pyruvate + 2 Ferrocytochrome c + 2 H+ (R00196, EC 1.1.2.3). Catalysed by L-lactate dehydrogenase (cytochrome): Gdia_2368.
* Acetate <=> Acetyl adenylate. ATP + Acetate <=> Diphosphate + Acetyl adenylate (R00316, EC 6.2.1.1). Catalysed by acetyl-CoA synthetase: Gdia_0695.
* Acetyl adenylate <=> Acetyl-CoA. Acetyl adenylate + CoA <=> AMP + Acetyl-CoA (R00236, EC 6.2.1.1). Catalysed by acetyl-CoA synthetase: Gdia_0695.
* Acetaldehyde <=> Acetate. Acetaldehyde + NAD+ + H2O <=> Acetate + NADH + H+ (R00710, EC 1.2.1.3). Catalysed by aldehyde dehydrogenase (NAD+): Gdia_1366, Gdia_1545.
* Acetaldehyde <=> Acetate. Acetaldehyde + NADP+ + H2O <=> Acetate + NADPH + H+ (R00711, EC 1.2.1.-). Catalysed by aldehyde dehydrogenase: Gdia_2370.
* alpha-D-Ribose 1,2-cyclic phosphate 5-phosphate <=> D-Ribose 1,5-bisphosphate. alpha-D-Ribose 1,2-cyclic phosphate 5-phosphate + H2O <=> D-Ribose 1,5-bisphosphate (R10205, EC 3.1.4.55). Catalysed by phosphoribosyl 1,2-cyclic phosphate phosphodiesterase: Gdia_0031.
* (S)-Lactate <=> Lactoyl-CoA. Lactoyl-CoA + Propanoate <=> (S)-Lactate + Propanoyl-CoA (R01449, EC 2.8.3.1). Catalysed by propionate CoA-transferase: Gdia_2224.
* Methylglyoxal <=> Pyruvate. Methylglyoxal + NAD+ + H2O <=> Pyruvate + NADH + H+ (R00203, EC 1.2.1.22). Catalysed by lactaldehyde dehydrogenase / glycolaldehyde dehydrogenase: Gdia_1997.
* Pyruvate <=> Acetyl-CoA. Pyruvate + CoA + NAD+ <=> Acetyl-CoA + CO2 + NADH + H+ (R00209, EC 1.2.1.104). Catalysed by pyruvate dehydrogenase E1 component subunit alpha: Gdia_0161; pyruvate dehydrogenase E1 component subunit beta: Gdia_0162; dihydrolipoyl dehydrogenase: Gdia_0164, Gdia_2120; pyruvate dehydrogenase E2 component (dihydrolipoyllysine-residue acetyltransferase): Gdia_0163, Gdia_3501.
* Pyruvate <=> L-Cysteine. L-Cysteine + H2O <=> Hydrogen sulfide + Pyruvate + Ammonia (R00782, EC 4.4.1.13). Catalysed by cysteine-S-conjugate beta-lyase: Gdia_0194.
* L-Cystine <=> Thiocysteine. L-Cystine + H2O <=> Pyruvate + Ammonia + Thiocysteine (R02408, EC 4.4.1.13). Catalysed by cysteine-S-conjugate beta-lyase: Gdia_0194.
* L-Cysteate <=> 3-Sulfopyruvate. L-Cysteate + 2-Oxoglutarate <=> 3-Sulfopyruvate + L-Glutamate (R02433, EC 2.6.1.1). Catalysed by aspartate aminotransferase: Gdia_3243, Gdia_3244.
* D-Alanine <=> D-Alanyl-D-alanine. ATP + 2 D-Alanine <=> ADP + Orthophosphate + D-Alanyl-D-alanine (R01150, EC 6.3.2.4). Catalysed by D-alanine-D-alanine ligase: Gdia_3167.
* Pyruvate <=> Mercaptopyruvate. Mercaptopyruvate + Thioredoxin <=> Hydrogen sulfide + Pyruvate + Thioredoxin disulfide (R03105, EC 2.8.1.2). Catalysed by thiosulfate/3-mercaptopyruvate sulfurtransferase: Gdia_0193.
* 3-Sulfinylpyruvate <=> 3-Sulfino-L-alanine. 3-Sulfino-L-alanine + 2-Oxoglutarate <=> 3-Sulfinylpyruvate + L-Glutamate (R02619, EC 2.6.1.1). Catalysed by aspartate aminotransferase: Gdia_3243, Gdia_3244.
* L-Cysteine + [Enzyme]-cysteine <=> [Enzyme]-S-sulfanylcysteine. [Enzyme]-cysteine + L-Cysteine <=> [Enzyme]-S-sulfanylcysteine + L-Alanine (R07460, EC 2.8.1.7). Catalysed by cysteine desulfurase: Gdia_0616, Gdia_0617, Gdia_1558.
* Mercaptopyruvate <=> L-Cysteine. L-Cysteine + 2-Oxoglutarate <=> Mercaptopyruvate + Glutamate (R00896, EC 2.6.1.1). Catalysed by aspartate aminotransferase: Gdia_3243, Gdia_3244.
* Phosphoenolpyruvate <=> Pyruvate. Nucleoside triphosphate + Pyruvate <=> NDP + Phosphoenolpyruvate (R02320, EC 2.7.1.40). Catalysed by pyruvate kinase: Gdia_1999.
* Oxaloacetate <=> L-Aspartate. L-Aspartate + H2O + Oxygen <=> Oxaloacetate + Ammonia + Hydrogen peroxide (R00357, EC 1.4.3.16). Catalysed by L-aspartate oxidase: Gdia_1428.
* 2-Oxoglutarate <=> Succinyl-CoA. 2-Oxoglutarate + CoA + NAD+ <=> Succinyl-CoA + CO2 + NADH + H+ (R08549, EC 1.2.1.105). Catalysed by 2-oxoglutarate dehydrogenase E1 component: Gdia_2118; dihydrolipoyl dehydrogenase: Gdia_0164, Gdia_2120; 2-oxoglutarate dehydrogenase E2 component (dihydrolipoamide succinyltransferase): Gdia_2119.
* D-Glutamate <=> D-Glutamine. D-Glutamine + H2O <=> D-Glutamate + Ammonia (R01579, EC 3.5.1.2). Catalysed by phosphoribosylformylglycinamidine synthase subunit PurQ / glutaminase: Gdia_0184.
* (S)-Methylmalonate semialdehyde <=> Propanoyl-CoA. (S)-Methylmalonate semialdehyde + CoA + NAD+ <=> Propanoyl-CoA + CO2 + NADH + H+ (R00935, EC 1.2.1.27). Catalysed by malonate-semialdehyde dehydrogenase (acetylating) / methylmalonate-semialdehyde dehydrogenase: Gdia_2416.
* (S)-Methylmalonate semialdehyde <=> Methylmalonate. (S)-Methylmalonate semialdehyde + NAD+ + H2O <=> Methylmalonate + NADH + H+ (R03869, EC 1.2.1.3). Catalysed by aldehyde dehydrogenase (NAD+): Gdia_1366, Gdia_1545.
* (S)-Methylmalonate semialdehyde <=> L-3-Aminoisobutanoate. L-Alanine + (S)-Methylmalonate semialdehyde <=> Pyruvate + L-3-Aminoisobutanoate (R04187, EC 2.6.1.18). Catalysed by beta-alanine--pyruvate transaminase: Gdia_0229.
* (S)-Methylmalonate semialdehyde <=> L-3-Aminoisobutanoate. L-3-Aminoisobutanoate + 2-Oxoglutarate <=> (S)-Methylmalonate semialdehyde + L-Glutamate (R04188, EC 2.6.1.22). Catalysed by 4-aminobutyrate aminotransferase / (S)-3-amino-2-methylpropionate transaminase / 5-aminovalerate transaminase: Gdia_2341.
* D-Phenylalanine <=> Phenylpyruvate. D-Phenylalanine + H2O + Quinone <=> Phenylpyruvate + Ammonia + Hydroquinone (R01374, EC 1.4.5.1). Catalysed by D-amino-acid dehydrogenase: Gdia_0673, Gdia_1301.
* 2-Phenylacetamide <=> Phenylacetic acid. 2-Phenylacetamide + H2O <=> Phenylacetic acid + Ammonia (R02540, EC 3.5.1.4). Catalysed by amidase: Gdia_2754.
* L-Phenylalanine <=> Phenethylamine. L-Phenylalanine <=> Phenethylamine + CO2 (R00699, EC 4.1.1.28). Catalysed by aromatic-L-amino-acid/L-tryptophan decarboxylase: Gdia_0114.
* Mandelonitrile <=> Prunasin. Prunasin + H2O <=> Mandelonitrile + D-Glucose (R02558, EC 3.2.1.21). Catalysed by beta-glucosidase: Gdia_0634.
* Prunasin <=> Amygdalin. Prunasin + D-Glucose <=> Amygdalin + H2O (R02985, EC 3.2.1.21). Catalysed by beta-glucosidase: Gdia_0634.
* Quercetin <=> Isoquercitrin. Isoquercitrin + H2O <=> Quercetin + beta-D-Glucose (R13065, EC 3.2.1.21). Catalysed by beta-glucosidase: Gdia_0634.
* Itaconate <=> Itaconyl-CoA. ATP + Itaconate + CoA <=> ADP + Orthophosphate + Itaconyl-CoA (R02404, EC 6.2.1.5). Catalysed by succinyl-CoA synthetase alpha subunit: Gdia_3397; succinyl-CoA synthetase beta subunit: Gdia_3398.
* 2-Deoxy-5-keto-D-gluconic acid 6-phosphate <=> 2-Deoxy-5-keto-D-gluconic acid. 2-Deoxy-5-keto-D-gluconic acid + ATP <=> 2-Deoxy-5-keto-D-gluconic acid 6-phosphate + ADP (R05661, EC 2.7.1.92). Catalysed by 5-dehydro-2-deoxygluconokinase: Gdia_2413.
* D-Ribulose 5-phosphate <=> D-Ribulose. ATP + D-Ribulose <=> ADP + D-Ribulose 5-phosphate (R01526, EC 2.7.1.47). Catalysed by D-ribulokinase: Gdia_0847; D-ribulokinase: Gdia_2187.
* D-Ribulose <=> Ribitol. Ribitol + NAD+ <=> D-Ribulose + NADH + H+ (R01895, EC 1.1.1.56). Catalysed by ribitol 2-dehydrogenase: Gdia_0856.
* GTP <=> GMP. GTP + H2O <=> GMP + Diphosphate (R00426, EC 3.6.1.9). Catalysed by nucleoside triphosphate diphosphatase: Gdia_0479.
* GTP <=> Guanosine 3'-diphosphate 5'-triphosphate. ATP + GTP <=> AMP + Guanosine 3'-diphosphate 5'-triphosphate (R00429, EC 2.7.6.5). Catalysed by GTP diphosphokinase / guanosine-3',5'-bis(diphosphate) 3'-diphosphatase: Gdia_0376.
* Guanosine 3'-diphosphate 5'-triphosphate <=> Guanosine 3',5'-bis(diphosphate). Guanosine 3'-diphosphate 5'-triphosphate + H2O <=> Guanosine 3',5'-bis(diphosphate) + Orthophosphate (R03409, EC 3.6.1.11, 3.6.1.40). Catalysed by exopolyphosphatase / guanosine-5'-triphosphate,3'-diphosphate pyrophosphatase: Gdia_0093, Gdia_0232.
* Guanosine 3',5'-bis(diphosphate) <=> GDP. Guanosine 3',5'-bis(diphosphate) + H2O <=> GDP + Diphosphate (R00336, EC 3.1.7.2). Catalysed by GTP diphosphokinase / guanosine-3',5'-bis(diphosphate) 3'-diphosphatase: Gdia_0376.
* GDP <=> GTP. GTP + Pyruvate <=> GDP + Phosphoenolpyruvate (R00430, EC 2.7.1.40). Catalysed by pyruvate kinase: Gdia_1999.
* GTP <=> 3',5'-Cyclic GMP. GTP <=> 3',5'-Cyclic GMP + Diphosphate (R00434, EC 4.6.1.1). Catalysed by adenylate cyclase: Gdia_3387.
* Guanine <=> GMP. GMP + Diphosphate <=> Guanine + 5-Phospho-alpha-D-ribose 1-diphosphate (R01229, EC 2.4.2.22). Catalysed by xanthine phosphoribosyltransferase: Gdia_3143.
* Xanthine <=> Xanthosine 5'-phosphate. Xanthosine 5'-phosphate + Diphosphate <=> Xanthine + 5-Phospho-alpha-D-ribose 1-diphosphate (R02142, EC 2.4.2.22). Catalysed by xanthine phosphoribosyltransferase: Gdia_3143.
* dGTP <=> dGMP. dGTP + H2O <=> dGMP + Diphosphate (R01855, EC 3.6.1.-). Catalysed by XTP/dITP diphosphohydrolase: Gdia_2081.
* dGTP <=> Deoxyguanosine. dGTP + H2O <=> Deoxyguanosine + Triphosphate (R01856, EC 3.1.5.1). Catalysed by dGTPase: Gdia_0444.
* Tetrahydrofolate <=> 10-Formyltetrahydrofolate. 10-Formyltetrahydrofolate + H2O <=> Formate + Tetrahydrofolate (R00944, EC 3.5.1.10). Catalysed by formyltetrahydrofolate deformylase: Gdia_1883.
* Folinic acid <=> 5,10-Methenyltetrahydrofolate. ATP + Folinic acid + H+ <=> ADP + Orthophosphate + 5,10-Methenyltetrahydrofolate (R02301, EC 6.3.3.2). Catalysed by 5-formyltetrahydrofolate cyclo-ligase: Gdia_1491.
* Tetrahydrofolate <=> 10-Formyltetrahydrofolate. L-Methionyl-tRNA + 10-Formyltetrahydrofolate <=> Tetrahydrofolate + N-Formylmethionyl-tRNA (R03940, EC 2.1.2.9). Catalysed by methionyl-tRNA formyltransferase: Gdia_0347.
* Tetrahydrofolate <=> 5,10-Methenyltetrahydrofolate. 5'-Phosphoribosylglycinamide + 5,10-Methenyltetrahydrofolate + H2O <=> 5'-Phosphoribosyl-N-formylglycinamide + Tetrahydrofolate (R04326, EC 2.1.2.2). Catalysed by phosphoribosylglycinamide formyltransferase 1: Gdia_0236.
* Thiosulfate <=> Sulfite. Thiosulfate + Cyanide ion <=> Sulfite + Thiocyanate (R01931, EC 2.8.1.1). Catalysed by thiosulfate/3-mercaptopyruvate sulfurtransferase: Gdia_0193.
* AMP <=> Adenine. AMP + H2O <=> Adenine + D-Ribose 5-phosphate (R00182, EC 3.2.2.4). Catalysed by AMP nucleosidase: Gdia_1488.
* Adenosine <=> Adenine. Adenosine + Orthophosphate <=> Adenine + alpha-D-Ribose 1-phosphate (R01561, EC 2.4.2.1). Catalysed by purine-nucleoside/S-methyl-5'-thioadenosine phosphorylase / adenosine deaminase: Gdia_1091.
* AMP <=> Adenine. AMP + Diphosphate <=> Adenine + 5-Phospho-alpha-D-ribose 1-diphosphate (R00190, EC 2.4.2.7). Catalysed by adenine phosphoribosyltransferase: Gdia_2050.
* ATP <=> AMP. ATP + H2O <=> AMP + Diphosphate (R00087, EC 3.6.1.9). Catalysed by nucleoside triphosphate diphosphatase: Gdia_0479.
* ATP <=> 3',5'-Cyclic AMP. ATP <=> 3',5'-Cyclic AMP + Diphosphate (R00089, EC 4.6.1.1). Catalysed by adenylate cyclase: Gdia_3387.
* dATP <=> dADP. dATP + Pyruvate <=> dADP + Phosphoenolpyruvate (R01138, EC 2.7.1.40). Catalysed by pyruvate kinase: Gdia_1999.
* dADP <=> dAMP. ATP + dAMP <=> ADP + dADP (R01547, EC 2.7.4.3). Catalysed by adenylate kinase: Gdia_2987.
* Deoxyadenosine <=> Deoxyinosine. Deoxyadenosine + H2O <=> Deoxyinosine + Ammonia (R02556, EC 3.5.4.4). Catalysed by adenosine deaminase: Gdia_1233.
